L-asparagine degradation I in an organism or community that the file does not name
Subsystem of ER (cumbof/muODE), a genome-scale metabolic model of an organism or community that the file does not name. It holds 4 reactions and 1 gene.

reaction | equation | compartment | EC | gene rule | PMID
rxn00189_c0: L-Glutamine amidohydrolase | H2O + L-Glutamine -> NH3 + L-Glutamate | cytosol | 3.5.1.38, 3.5.1.2 | CP001107_1_1277 | -
rxn00342_c0: L-Asparagine amidohydrolase | H2O + L-Asparagine -> NH3 + L-Aspartate | cytosol | 3.5.1.38, 3.5.1.2 | CP001107_1_1277 | -
rxn00347_c0: L-Aspartate ammonia-lyase | L-Aspartate -> NH3 + Fumarate | cytosol | 3.5.1.38, 3.5.1.2 | CP001107_1_1277 | -
rxn01153_c0: D-Glutamine amidohydrolase | H2O + D-Glutamine -> NH3 + D-Glutamate | cytosol | 3.5.1.38, 3.5.1.2 | CP001107_1_1277 | -